Path2Models BMID000000141018: C5-Branched dibasic acid metabolism
Organism: Bifidobacterium longum subsp. longum KACC 91563
5 reactions and 7 genes.
The model assigns no subsystems; reactions are grouped by the KEGG pathway of their KEGG reaction, so a group may be only a fragment of its pathway. Arrows are two-way because the pipeline did not curate directions.

- H2O + citraconate(2-) <=> D-erythro-3-methylmalate(2-) in the intracellular. R03898 (EC 4.2.1.35), encoded by BLNIAS_00138 or BLNIAS_00140.
- NADH(2-) + CO(2) + 2-oxobutanoate <=> D-erythro-3-methylmalate(2-) + NAD(+) in the intracellular. (2R,3S)-3-methylmalate:NAD+ oxidoreductase (EC 1.1.1.85, 1.1.1.n5), encoded by BLNIAS_02213.
- H2O + citraconate(2-) <=> D-citramalate(2-) in the intracellular. (R)-2-Methylmalate hydro-lyase (EC 4.2.1.35), encoded by BLNIAS_00138 or BLNIAS_00140.
- H(+) + 2 pyruvate <=> CO(2) + 2-acetyllactate in the intracellular. pyruvate:pyruvate acetaldehydetransferase (decarboxylating) (EC 2.2.1.6, 4.1.3.18), encoded by BLNIAS_02343 or BLNIAS_02345.
- CoA + itaconate(2-) + ATP <=> itaconyl-CoA(5-) + ADP + phosphate in the intracellular. Itaconate:CoA ligase (ADP-forming) (EC 6.2.1.5), encoded by BLNIAS_01386 or BLNIAS_01388.

Genes: BLNIAS_00138, BLNIAS_00140, BLNIAS_02213, BLNIAS_02343, BLNIAS_02345, BLNIAS_01386, BLNIAS_01388